Mergem of iABA974 (mergem v1.1.0) (AzizBenA/iABA974_SoF1_GEM): Cofactor and Prosthetic Group Biosynthesis
Organism: an organism or community that the file does not name
113 reactions and 87 genes.
The model file names no subsystems; reactions are grouped by the subsystem or pathway that their identifiers have in BiGG, VMH, KEGG or MetaCyc, so a group may be only a fragment of its pathway.

reaction | equation | compartment | EC | gene rule | PMID
4-amino-4-deoxychorismate synthase | Chorismate + L-Glutamine -> 4-amino-4-deoxychorismate + L-Glutamate | cytosol | 2.6.1.85 | AAFOLC_14980 or AAFOLC_16655 or (AAFOLC_14980 and AAFOLC_16655) | -
4-aminobenzoate synthase | 4-amino-4-deoxychorismate -> 4-Aminobenzoate + H+ + Pyruvate | cytosol | 4.1.3.38 | - | -
Dihydropteroate synthase | 4-Aminobenzoate + 6-hydroxymethyl-dihydropterin pyrophosphate -> Dihydropteroate + Diphosphate | cytosol | 2.5.1.15 | AAFOLC_09010 | -
Dihydrofolate synthase | ATP + Dihydropteroate + L-Glutamate -> ADP + 7,8-Dihydrofolate + H+ + Phosphate | cytosol | 6.3.2.12, 6.3.2.17 | AAFOLC_22475 | -
Dihydrofolate reductase | 7,8-Dihydrofolate + H+ + Nicotinamide adenine dinucleotide phosphate - reduced <-> Nicotinamide adenine dinucleotide phosphate + 5,6,7,8-Tetrahydrofolate | cytosol | 1.5.1.3 | AAFOLC_06030 or AAFOLC_17590 | -
1-deoxy-D-xylulose 5-phosphate synthase | Glyceraldehyde 3-phosphate + H+ + Pyruvate -> CO2 + 1-deoxy-D-xylulose 5-phosphate | cytosol | 2.2.1.7 | AAFOLC_18445 | -
1-deoxy-D-xylulose reductoisomerase | 1-deoxy-D-xylulose 5-phosphate + H+ + Nicotinamide adenine dinucleotide phosphate - reduced -> 2-C-methyl-D-erythritol 4-phosphate + Nicotinamide adenine dinucleotide phosphate | cytosol | 1.1.1.267 | AAFOLC_15785 | -
2-C-methyl-D-erythritol 4-phosphate cytidylyltransferase | 2-C-methyl-D-erythritol 4-phosphate + CTP + H+ -> 4-(cytidine 5'-diphospho)-2-C-methyl-D-erythritol + Diphosphate | cytosol | 2.7.7.60 | AAFOLC_15080 | -
4-(cytidine 5'-diphospho)-2-C-methyl-D-erythritol kinase | 4-(cytidine 5'-diphospho)-2-C-methyl-D-erythritol + ATP -> 2-phospho-4-(cytidine 5'-diphospho)-2-C-methyl-D-erythritol + ADP + H+ | cytosol | 2.7.1.148 | AAFOLC_22080 | -
2-C-methyl-D-erythritol 2,4-cyclodiphosphate synthase | 2-phospho-4-(cytidine 5'-diphospho)-2-C-methyl-D-erythritol -> 2-C-methyl-D-erythritol 2,4-cyclodiphosphate + CMP | cytosol | 4.6.1.12 | AAFOLC_15080 | -
2C-methyl-D-erythritol 2,4 cyclodiphosphate dehydratase | 2-C-methyl-D-erythritol 2,4-cyclodiphosphate + Nicotinamide adenine dinucleotide - reduced -> 1-hydroxy-2-methyl-2-(E)-butenyl 4-diphosphate + H2O + Nicotinamide adenine dinucleotide | cytosol | - | AAFOLC_03380 | -
1-hydroxy-2-methyl-2-(E)-butenyl 4-diphosphate reductase (dmpp) | 1-hydroxy-2-methyl-2-(E)-butenyl 4-diphosphate + H+ + Nicotinamide adenine dinucleotide - reduced -> Dimethylallyl diphosphate + H2O + Nicotinamide adenine dinucleotide | cytosol | 1.17.1.2 | AAFOLC_06390 or AAFOLC_20740 | -
Dimethylallyltranstransferase | Dimethylallyl diphosphate + Isopentenyl diphosphate -> Geranyl diphosphate + Diphosphate | cytosol | 2.5.1.1 | AAFOLC_07880 or AAFOLC_11525 | -
Geranyltranstransferase | Geranyl diphosphate + Isopentenyl diphosphate -> Farnesyl diphosphate + Diphosphate | cytosol | 2.5.1.10 | AAFOLC_07880 or AAFOLC_11525 | -
Heme O synthase | Farnesyl diphosphate + H2O + Protoheme -> Heme O C49H56FeN4O5 + Diphosphate | cytosol | 2.5.1.- | AAFOLC_13170 | -
Octaprenyl pyrophosphate synthase | Farnesyl diphosphate + 5 Isopentenyl diphosphate -> All-trans-Octaprenyl diphosphate + 5 Diphosphate | cytosol | 2.5.1.90 | AAFOLC_07880 | -
1,4-dihydroxy-2-naphthoate octaprenyltransferase | 1,4-Dihydroxy-2-naphthoate + All-trans-Octaprenyl diphosphate -> 2-Demethylmenaquinone 8 + CO2 + H+ + Diphosphate | cytosol | - | - | -
S-adenosylmethione:2-demethylmenaquinone methyltransferase | 2-Demethylmenaquinone 8 + S-Adenosyl-L-methionine -> S-Adenosyl-L-homocysteine + H+ + Menaquinone 8 | cytosol | - | AAFOLC_21340 | -
Hydroxybenzoate octaprenyltransferase | 4-Hydroxybenzoate + All-trans-Octaprenyl diphosphate -> 3-Octaprenyl-4-hydroxybenzoate + Diphosphate | cytosol | 2.5.1.39 | - | -
Octaprenyl-hydroxybenzoate decarboxylase | 3-Octaprenyl-4-hydroxybenzoate + H+ -> 2-Octaprenylphenol + CO2 | cytosol | 4.1.1.98 | AAFOLC_16890 or AAFOLC_16915 or (AAFOLC_16890 and AAFOLC_16915) | -
2-Octaprenylphenol hydroxylase | 2-Octaprenylphenol + 0.5 O2 -> 2-Octaprenyl-6-hydroxyphenol | cytosol | - | AAFOLC_21335 | -
Isopentenyl-diphosphate D-isomerase | Isopentenyl diphosphate <-> Dimethylallyl diphosphate | cytosol | 5.3.3.2 | AAFOLC_17260 | -
1-hydroxy-2-methyl-2-(E)-butenyl 4-diphosphate reductase (ipdp) | 1-hydroxy-2-methyl-2-(E)-butenyl 4-diphosphate + H+ + Nicotinamide adenine dinucleotide - reduced -> H2O + Isopentenyl diphosphate + Nicotinamide adenine dinucleotide | cytosol | 1.17.1.2 | AAFOLC_06390 or AAFOLC_20740 | -
Pyridoxine 5'-phosphate synthase | 1-deoxy-D-xylulose 5-phosphate + Nicotinamide adenine dinucleotide + O-Phospho-4-hydroxy-L-threonine -> CO2 + 2 H2O + H+ + Nicotinamide adenine dinucleotide - reduced + Pyridoxine 5'-phosphate + Phosphate | cytosol | - | AAFOLC_15200 or AAFOLC_21480 or (AAFOLC_15200 and AAFOLC_21480) | -
Pyridoxine 5'-phosphate oxidase | O2 + Pyridoxine 5'-phosphate -> Hydrogen peroxide + Pyridoxal 5'-phosphate | cytosol | 1.4.3.5 | AAFOLC_09535 | -
D-alanine transaminase | D-Alanine + Pyridoxal 5'-phosphate -> Pyridoxamine 5'-phosphate + Pyruvate | cytosol | 2.6.1.54, 2.6.1.30 | AAFOLC_15865 | -
Hypothetical enyme | H2O + Pyridoxamine 5'-phosphate -> Phosphate + Pyridoxamine | cytosol | 3.1.3.74 | - | -
Pyridoxamine kinase | ATP + Pyridoxamine -> ADP + H+ + Pyridoxamine 5'-phosphate | cytosol | 2.7.1.35 | AAFOLC_06630 | -
Pyridoxamine 5'-phosphate oxidase | H2O + O2 + Pyridoxamine 5'-phosphate -> Hydrogen peroxide + Ammonium + Pyridoxal 5'-phosphate | cytosol | 1.4.3.5 | AAFOLC_09535 | -
Alanine transaminase | L-Alanine + Pyridoxal 5'-phosphate -> Pyridoxamine 5'-phosphate + Pyruvate | cytosol | 2.6.1.54 | AAFOLC_15865 | -
Chorismate pyruvate lyase | Chorismate <-> 4-Hydroxybenzoate + Pyruvate | cytosol | 4.1.3.40 | - | -
Thiazole phosphate synthesis | ATP + L-Cysteine + 1-deoxy-D-xylulose 5-phosphate + L-Tyrosine -> 4-Hydroxy-benzyl alcohol + 4-Methyl-5-(2-phosphoethyl)-thiazole + L-Alanine + AMP + CO2 + H2O + H+ + Diphosphate | cytosol | - | AAFOLC_04550 or AAFOLC_15835 or AAFOLC_22125 | -
Thiamine-phosphate diphosphorylase | 2-Methyl-4-amino-5-hydroxymethylpyrimidine diphosphate + 4-Methyl-5-(2-phosphoethyl)-thiazole + H+ -> Diphosphate + Thiamin monophosphate | cytosol | 2.5.1.3 | AAFOLC_04125 | -
Thiamine-phosphate kinase | ATP + Thiamin monophosphate -> ADP + Thiamine diphosphate | cytosol | 2.7.4.16 | AAFOLC_15835 | -
Gamma-glutamylcysteine synthetase | ATP + L-Cysteine + L-Glutamate -> ADP + Gamma-L-Glutamyl-L-cysteine + H+ + Phosphate | cytosol | 6.3.2.2 | AAFOLC_17035 | -
Glutathione synthetase | ATP + Gamma-L-Glutamyl-L-cysteine + Glycine -> ADP + Reduced glutathione + H+ + Phosphate | cytosol | 6.3.2.3 | AAFOLC_22380 | -
Glutathione oxidoreductase | Oxidized glutathione + H+ + Nicotinamide adenine dinucleotide phosphate - reduced <-> 2 Reduced glutathione + Nicotinamide adenine dinucleotide phosphate | cytosol | 1.8.1.7 | AAFOLC_09825 | -
Glutamyl-tRNA synthetase | ATP + L-Glutamate + TRNA (Glu) -> AMP + L-Glutamyl-tRNA(Glu) + Diphosphate | cytosol | 6.1.1.17, 6.1.1.24 | AAFOLC_09595 or AAFOLC_15020 or AAFOLC_18375 | -
Glutamyl-tRNA reductase | L-Glutamyl-tRNA(Glu) + H+ + Nicotinamide adenine dinucleotide phosphate - reduced -> L-Glutamate 1-semialdehyde + Nicotinamide adenine dinucleotide phosphate + TRNA (Glu) | cytosol | 1.2.1.70 | - | -
Glutamate-1-semialdehyde aminotransferase | L-Glutamate 1-semialdehyde <-> 5-Amino-4-oxopentanoate | cytosol | 5.4.3.8 | - | -
Porphobilinogen synthase | 2 5-Amino-4-oxopentanoate -> 2 H2O + H+ + Porphobilinogen | cytosol | 4.2.1.24 | AAFOLC_15525 | -
Hydroxymethylbilane synthase | H2O + 4 Porphobilinogen -> Hydroxymethylbilane + 4 Ammonium | cytosol | 2.5.1.61, 4.3.1.8 | AAFOLC_07560 | -
Uroporphyrinogen-III synthase | Hydroxymethylbilane -> H2O + Uroporphyrinogen III | cytosol | 4.2.1.75 | - | -
Uroporphyrinogen methyltransferase | 2 S-Adenosyl-L-methionine + Uroporphyrinogen III -> 2 S-Adenosyl-L-homocysteine + Dihydrosirohydrochlorin + H+ | cytosol | 2.1.1.107 | AAFOLC_09210 | -
Sirohydrochlorin dehydrogenase (NAD) | Dihydrosirohydrochlorin + Nicotinamide adenine dinucleotide -> H+ + Nicotinamide adenine dinucleotide - reduced + Sirohydrochlorin | cytosol | 1.3.1.76 | AAFOLC_09210 | -
Sirohydrochlorin ferrochelatase | Fe2+ + Sirohydrochlorin -> 3 H+ + Siroheme | cytosol | 4.99.1.4 | AAFOLC_09210 | -
Uroporphyrinogen decarboxylase (uroporphyrinogen III) | 4 H+ + Uroporphyrinogen III -> 4 CO2 + Coproporphyrinogen III | cytosol | 4.1.1.37 | AAFOLC_03285 | -
Coproporphyrinogen oxidase (O2 required) | Coproporphyrinogen III + 2 H+ + O2 -> 2 CO2 + 2 H2O + Protoporphyrinogen IX | cytosol | 1.3.3.3 | AAFOLC_06450 | -
Oxygen Independent coproporphyrinogen-III oxidase | 2 S-Adenosyl-L-methionine + Coproporphyrinogen III -> 2 CO2 + 2 5'-Deoxyadenosine + 2 L-Methionine + Protoporphyrinogen IX | cytosol | 1.3.98.3, 1.3.99.22 | AAFOLC_02875 or AAFOLC_19440 | -
5'-deoxyadenosine nuclosidase | 5'-Deoxyadenosine + H2O -> 5'-deoxyribose + Adenine | cytosol | - | - | -
O-Phospho-4-hydroxy-L-threonine:2-oxoglutarate aminotransferase | L-Glutamate + 2-Oxo-3-hydroxy-4-phosphobutanoate <-> 2-Oxoglutarate + O-Phospho-4-hydroxy-L-threonine | cytosol | 2.6.1.52 | - | -
4-Hydroxy-L-threonine synthase | H2O + O-Phospho-4-hydroxy-L-threonine -> 4-Hydroxy-L-threonine + Phosphate | cytosol | 4.2.3.1 | AAFOLC_14490 | -
4-Hydroxy-L-threonine kinase | 4-Hydroxy-L-threonine + ATP -> ADP + H+ + O-Phospho-4-hydroxy-L-threonine | cytosol | 2.7.1 | - | -
Adenosyl cobinamide kinase | Adenosyl cobinamide + ATP -> Adenosyl cobinamide phosphate + ADP + H+ | cytosol | 2.7.1.156 | AAFOLC_14565 | -
S-adenosylmethione:2-demthylmenaquinole methyltransferase (menaquinone 8) | 2-Demethylmenaquinol 8 + S-Adenosyl-L-methionine -> S-Adenosyl-L-homocysteine + H+ + Menaquinol 8 | cytosol | 2.1.1.163 | AAFOLC_21340 | -
4-amino-2-methyl-5-phosphomethylpyrimidine synthetase | 5-amino-1-(5-phospho-D-ribosyl)imidazole + H2O + Nicotinamide adenine dinucleotide -> 4-Amino-2-methyl-5-phosphomethylpyrimidine + 2 Formate + 3 H+ + Nicotinamide adenine dinucleotide - reduced | cytosol | - | AAFOLC_13710 | -
Phosphomethylpyrimidine kinase | 4-Amino-2-methyl-5-phosphomethylpyrimidine + ATP -> 2-Methyl-4-amino-5-hydroxymethylpyrimidine diphosphate + ADP | cytosol | 2.7.4.7 | AAFOLC_13495 | -
L-aspartate oxidase | L-Aspartate + Fumarate -> H+ + Iminoaspartate + Succinate | cytosol | 1.5.99 | AAFOLC_00365 | -
Quinolinate synthase | Dihydroxyacetone phosphate + Iminoaspartate -> 2 H2O + Phosphate + Quinolinate | cytosol | 2.5.1.72 | AAFOLC_00370 | -
Nicotinate-nucleotide diphosphorylase (carboxylating) | 2 H+ + 5-Phospho-alpha-D-ribose 1-diphosphate + Quinolinate -> CO2 + Nicotinate D-ribonucleotide + Diphosphate | cytosol | 2.4.2.19 | AAFOLC_00360 or AAFOLC_06670 | -
L-aspartate oxidase | L-Aspartate + O2 -> Hydrogen peroxide + H+ + Iminoaspartate | cytosol | 1.4.3.16 | AAFOLC_00365 | -
Biotin synthase | Dethiobiotin + 2 Sulfur <-> Biotin + Hydrogen sulfide | cytosol | 2.8.1.6 | AAFOLC_10765 | -
Biotin synthase | S-Adenosyl-L-methionine + Dethiobiotin + Sulfur -> Biotin + 5'-Deoxyadenosine + H+ + L-Methionine | cytosol | 2.8.1.6 | AAFOLC_10765 | -
3,4-Dihydroxy-2-butanone-4-phosphate synthase | D-Ribulose 5-phosphate -> 3,4-dihydroxy-2-butanone 4-phosphate + Formate + H+ | cytosol | 4.1.99.12 | AAFOLC_01495 or AAFOLC_17250 | -
Riboflavin synthase | 4-(1-D-Ribitylamino)-5-aminouracil + 3,4-dihydroxy-2-butanone 4-phosphate -> 6,7-Dimethyl-8-(1-D-ribityl)lumazine + 2 H2O + Phosphate | cytosol | 2.5.1.78, 2.5.1.9 | AAFOLC_15850 | -
Riboflavin synthase | 2 6,7-Dimethyl-8-(1-D-ribityl)lumazine -> 4-(1-D-Ribitylamino)-5-aminouracil + Riboflavin | cytosol | 2.5.1.9 | AAFOLC_15850 | -
Flavin reductase | H+ + Nicotinamide adenine dinucleotide phosphate - reduced + Riboflavin -> Nicotinamide adenine dinucleotide phosphate + Reduced riboflavin | cytosol | 1.5.1.30, 1.5.1.41 | AAFOLC_19580 | -
Riboflavin kinase | ATP + Riboflavin -> ADP + FMN + H+ | cytosol | 2.7.1.26 | AAFOLC_02705 | -
FMN adenylyltransferase | ATP + FMN + H+ -> Flavin adenine dinucleotide oxidized + Diphosphate | cytosol | 2.7.7.2 | AAFOLC_02705 | -
FMN reductase | FMN + H+ + Nicotinamide adenine dinucleotide phosphate - reduced -> Reduced FMN + Nicotinamide adenine dinucleotide phosphate | cytosol | 1.5.1.-, 1.5.1.38, 1.5.1.39 | AAFOLC_18105 or AAFOLC_19580 | -
1,4-dihydroxy-2-napthoyl-CoA synthase | H+ + O-Succinylbenzoyl-CoA -> 1,4-dihydroxy-2-napthoyl-CoA + H2O | cytosol | 4.1.3.36 | AAFOLC_17880 | -
1,4-dihydroxy-2-napthoyl-CoA thioesterase | 1,4-dihydroxy-2-napthoyl-CoA + H2O -> Coenzyme A + 1,4-Dihydroxy-2-naphthoate + H+ | cytosol | 3.1.2.28 | - | -
Erythrose 4-phosphate dehydrogenase | D-Erythrose 4-phosphate + H2O + Nicotinamide adenine dinucleotide <-> 4-Phospho-D-erythronate + 2 H+ + Nicotinamide adenine dinucleotide - reduced | cytosol | 1.2.1.72 | AAFOLC_09465 | -
Erythronate 4-phosphate (4per) dehydrogenase | 4-Phospho-D-erythronate + Nicotinamide adenine dinucleotide <-> H+ + Nicotinamide adenine dinucleotide - reduced + 2-Oxo-3-hydroxy-4-phosphobutanoate | cytosol | 1.1.1.290 | AAFOLC_06975 | -
FAD reductase | Flavin adenine dinucleotide oxidized + H+ + Nicotinamide adenine dinucleotide phosphate - reduced -> Flavin adenine dinucleotide reduced + Nicotinamide adenine dinucleotide phosphate | cytosol | 1.5.1.30, 1.5.1.45 | AAFOLC_19580 | -
Ferrochelatase | Fe2+ + Protoporphyrin -> 2 H+ + Protoheme | cytosol | 4.99.1.1 | AAFOLC_05645 | -
GDP diphosphokinase | ATP + GDP -> AMP + H+ + Guanosine 3',5'-bis(diphosphate) | cytosol | 2.7.6.5 | AAFOLC_15205 | -
Guanosine-3',5'-bis(diphosphate) 3'-diphosphatase | H2O + Guanosine 3',5'-bis(diphosphate) -> GDP + Diphosphate | cytosol | 3.1.7.2 | AAFOLC_14895 or AAFOLC_15205 | -
Glutathione hydralase (periplasmic) | Reduced glutathione + H2O -> Cys Gly + L-Glutamate | periplasm | 3.4.19.13 | AAFOLC_08735 | -
GTP cyclohydrolase I | GTP + H2O -> 2-Amino-4-hydroxy-6-(erythro-1,2,3-trihydroxypropyl)dihydropteridine triphosphate + Formate + H+ | cytosol | 3.5.4.16 | AAFOLC_07470 | -
Dihydroneopterin triphosphate pyrophosphatase | 2-Amino-4-hydroxy-6-(erythro-1,2,3-trihydroxypropyl)dihydropteridine triphosphate + H2O -> Dihydroneopterin monophosphate + H+ + Diphosphate | cytosol | 3.6.1.67 | AAFOLC_13445 or AAFOLC_21225 | -
Dihydroneopterin monophosphate dephosphorylase | Dihydroneopterin monophosphate + H2O -> Dihydroneopterin + Phosphate | cytosol | 3.6.1.- | AAFOLC_13445 or AAFOLC_21225 | -
Dihydroneopterin aldolase reversible | Dihydroneopterin <-> 6-hydroxymethyl dihydropterin + Glycolaldehyde | cytosol | 4.1.2.25 | - | -
6-hydroxymethyl-dihydropterin pyrophosphokinase | 6-hydroxymethyl dihydropterin + ATP -> 6-hydroxymethyl-dihydropterin pyrophosphate + AMP + H+ | cytosol | 2.7.6.3 | AAFOLC_09005 | -
GTP cyclohydrolase II (25drapp) | GTP + 3 H2O -> 2,5-Diamino-6-(ribosylamino)-4-(3H)-pyrimidinone 5'-phosphate + Formate + 2 H+ + Diphosphate | cytosol | 3.5.4.25 | AAFOLC_01495 or AAFOLC_17250 | -
Diaminohydroxyphosphoribosylaminopryrimidine deaminase (25drapp) | 2,5-Diamino-6-(ribosylamino)-4-(3H)-pyrimidinone 5'-phosphate + H2O + H+ -> 5-Amino-6-(5'-phosphoribosylamino)uracil + Ammonium | cytosol | 3.5.4.26 | AAFOLC_15855 | -
5-amino-6-(5-phosphoribosylamino)uracil reductase | 5-Amino-6-(5'-phosphoribosylamino)uracil + H+ + Nicotinamide adenine dinucleotide phosphate - reduced -> 5-Amino-6-(5'-phosphoribitylamino)uracil + Nicotinamide adenine dinucleotide phosphate | cytosol | 1.1.1.193 | AAFOLC_15855 | -
Pyrimidine phosphatase | 5-Amino-6-(5'-phosphoribitylamino)uracil + H2O -> 4-(1-D-Ribitylamino)-5-aminouracil + Phosphate | cytosol | 3.1.3.-, 3.1.3.104 | - | -
GTP diphosphokinase | ATP + GTP -> AMP + Guanosine 3'-diphosphate 5'-triphosphate + H+ | cytosol | 2.7.6.5 | AAFOLC_15205 | -
Guanosine 3'-diphosphate 5'-triphosphate 3'-diphosphatase | Guanosine 3'-diphosphate 5'-triphosphate + H2O -> GTP + Diphosphate | cytosol | 3.1.7.2 | AAFOLC_14895 | -
Hydroxyethylthiazole kinase | 4-Methyl-5-(2-hydroxyethyl)-thiazole + ATP -> 4-Methyl-5-(2-phosphoethyl)-thiazole + ADP + H+ | cytosol | 2.7.1.50 | - | -
Hydroxymethylpyrimidine kinase (ATP) | 4-Amino-5-hydroxymethyl-2-methylpyrimidine + ATP -> 4-Amino-2-methyl-5-phosphomethylpyrimidine + ADP + H+ | cytosol | 2.7.1.49 | AAFOLC_06630 or AAFOLC_13495 | -
3-methyl-2-oxobutanoate hydroxymethyltransferase | 3-Methyl-2-oxobutanoate + H2O + 5,10-Methylenetetrahydrofolate -> 2-Dehydropantoate + 5,6,7,8-Tetrahydrofolate | cytosol | 2.1.2.11 | AAFOLC_04890 | -
2-dehydropantoate 2-reductase | 2-Dehydropantoate + H+ + Nicotinamide adenine dinucleotide phosphate - reduced -> Nicotinamide adenine dinucleotide phosphate + (R)-Pantoate | cytosol | 1.1.1.169 | AAFOLC_08340 or AAFOLC_20465 | -
Pantothenate synthase | Beta-Alanine + ATP + (R)-Pantoate -> AMP + H+ + (R)-Pantothenate + Diphosphate | cytosol | 6.3.2.1 | AAFOLC_13310 | -
Pantothenate kinase | ATP + (R)-Pantothenate -> D-4'-Phosphopantothenate + ADP + H+ | cytosol | 2.7.1.33 | AAFOLC_03645 | -
Phosphopantothenate-cysteine ligase | D-4'-Phosphopantothenate + CTP + L-Cysteine -> N-((R)-4-Phosphopantothenoyl)-L-cysteine + CMP + H+ + Diphosphate | cytosol | 6.3.2.5 | AAFOLC_21330 | -
Phosphopantothenoylcysteine decarboxylase | N-((R)-4-Phosphopantothenoyl)-L-cysteine + H+ -> CO2 + Pantetheine 4'-phosphate | cytosol | 4.1.1.36 | AAFOLC_21330 | -
Pantetheine-phosphate adenylyltransferase | ATP + H+ + Pantetheine 4'-phosphate -> Dephospho-CoA + Diphosphate | cytosol | 2.7.7.3 | AAFOLC_16025 | -
Dephospho-CoA kinase | ATP + Dephospho-CoA -> ADP + Coenzyme A + H+ | cytosol | 2.7.1.24 | - | -
NAD diphosphatase | H2O + Nicotinamide adenine dinucleotide -> AMP + 2 H+ + NMN | cytosol | 3.6.1.22, 3.6.1.9 | AAFOLC_02490 or AAFOLC_03605 | -
Nicotinamide-nucleotide amidase | H2O + NMN -> Ammonium + Nicotinate D-ribonucleotide | cytosol | 3.5.1.42 | AAFOLC_15085 | -
NAD kinase | ATP + Nicotinamide adenine dinucleotide -> ADP + H+ + Nicotinamide adenine dinucleotide phosphate | cytosol | 2.7.1.23 | AAFOLC_09500 | -
NAD synthase (nh3) | ATP + Deamino-NAD+ + Ammonium -> AMP + H+ + Nicotinamide adenine dinucleotide + Diphosphate | cytosol | 6.3.1.5, 6.3.5.1 | AAFOLC_19435 | -
Nmn hydrolysis | H2O + NMN -> Phosphate + N Ribosylnicotinamide | extracellular space | 3.1.3.-, 3.1.3.5 | AAFOLC_07645 | -
Nicotinamidase | H2O + Nicotinamide -> Nicotinate + Ammonium | cytosol | 3.5.1.19 | AAFOLC_05750 | -
Nicotinic acid mononucleotide pyrophosphorylase | ATP + H2O + Nicotinate + 5-Phospho-alpha-D-ribose 1-diphosphate -> ADP + Nicotinate D-ribonucleotide + Phosphate + Diphosphate | cytosol | 6.3.4.21 | AAFOLC_21795 | -
Naphthoate synthase | O-Succinylbenzoyl-CoA -> Coenzyme A + 1,4-Dihydroxy-2-naphthoate | cytosol | 4.1.3.36 | AAFOLC_10710 or AAFOLC_14765 or AAFOLC_17880 | -
PNCDC | H+ + N-Pantothenoylcysteine -> CO2 + Pantetheine | cytosol | 4.1.1.30 | AAFOLC_03645 | -
Pyridoxal kinase | ATP + Pyridoxal -> ADP + H+ + Pyridoxal 5'-phosphate | cytosol | 2.7.1.35 | AAFOLC_06630 | -
Pyridoxine kinase | ATP + Pyridoxine -> ADP + H+ + Pyridoxine 5'-phosphate | cytosol | 2.7.1.35 | AAFOLC_06630 | -
L threonine phosphate decarboxylase | H+ + L-Threonine O-3-phosphate -> D-1-Aminopropan-2-ol O-phosphate + CO2 | cytosol | 4.1.1.81 | - | -
Tyrosine lyase | S-Adenosyl-L-methionine + Nicotinamide adenine dinucleotide phosphate - reduced + L-Tyrosine -> P-Cresol + 5'-Deoxyadenosine + Dehydroglycine + H+ + L-Methionine + Nicotinamide adenine dinucleotide phosphate | cytosol | 4.1.99.19 | AAFOLC_22125 | -

Genes: AAFOLC_14490, AAFOLC_14980, AAFOLC_16655, AAFOLC_14565, AAFOLC_15865, AAFOLC_21340, AAFOLC_13710, AAFOLC_15855, AAFOLC_00365, AAFOLC_10765, AAFOLC_22080, AAFOLC_06450, AAFOLC_02875, AAFOLC_19440, AAFOLC_01495, AAFOLC_17250, AAFOLC_06030, AAFOLC_17590, AAFOLC_22475, AAFOLC_17880, AAFOLC_09010, AAFOLC_07880, AAFOLC_11525, AAFOLC_06390, AAFOLC_20740, AAFOLC_13445, AAFOLC_21225, AAFOLC_08340, AAFOLC_20465, AAFOLC_15785, AAFOLC_18445, AAFOLC_09465, AAFOLC_19580, AAFOLC_05645, AAFOLC_02705, AAFOLC_18105, AAFOLC_15205, AAFOLC_14895, AAFOLC_17035, AAFOLC_09595, AAFOLC_15020, AAFOLC_18375, AAFOLC_09825, AAFOLC_08735, AAFOLC_22380, AAFOLC_07470, AAFOLC_13170, AAFOLC_07560, AAFOLC_06630, AAFOLC_13495, AAFOLC_09005, AAFOLC_17260, AAFOLC_03380, AAFOLC_15080, AAFOLC_04890, AAFOLC_02490, AAFOLC_03605, AAFOLC_09500, AAFOLC_19435, AAFOLC_21795, AAFOLC_15085, AAFOLC_07645, AAFOLC_05750, AAFOLC_00360, AAFOLC_06670, AAFOLC_10710, AAFOLC_14765, AAFOLC_16890, AAFOLC_16915, AAFOLC_21335, AAFOLC_13310, AAFOLC_09535, AAFOLC_15200, AAFOLC_21480, AAFOLC_06975, AAFOLC_03645, AAFOLC_15525, AAFOLC_21330, AAFOLC_16025, AAFOLC_00370, AAFOLC_15850, AAFOLC_09210, AAFOLC_04550, AAFOLC_15835, AAFOLC_22125, AAFOLC_04125, AAFOLC_03285